# Biosynthesis of cofactors - Pseudopropionibacterium propionicum
KEGG pathway ppc01240
Organism: Pseudopropionibacterium propionicum (Prokaryotes > Bacteria > Actinomycetota > Arachnia)
Derived from the reference map by orthology, which does not show that the pathway is active here.
Class: Pathway map

## Coenzyme A biosynthesis, pantothenate => CoA (module M00120, complete in this genome)
(1) Pantothenate => D-4'-Phosphopantothenate. ATP + Pantothenate <=> ADP + D-4'-Phosphopantothenate (R03018, EC 2.7.1.33). Catalysed by type I pantothenate kinase: coaA (HMPREF9154_2176).
(2) D-4'-Phosphopantothenate => (R)-4'-Phosphopantothenoyl-L-cysteine. CTP + D-4'-Phosphopantothenate + L-Cysteine <=> CMP + Diphosphate + (R)-4'-Phosphopantothenoyl-L-cysteine (R04231, EC 6.3.2.5). Catalysed by phosphopantothenoylcysteine decarboxylase / phosphopantothenate---cysteine ligase: coaBC (HMPREF9154_2446).
(3) (R)-4'-Phosphopantothenoyl-L-cysteine => Pantetheine 4'-phosphate. (R)-4'-Phosphopantothenoyl-L-cysteine <=> Pantetheine 4'-phosphate + CO2 (R03269, EC 4.1.1.36). Catalysed by phosphopantothenoylcysteine decarboxylase / phosphopantothenate---cysteine ligase: coaBC.
(4) Pantetheine 4'-phosphate => Dephospho-CoA. ATP + Pantetheine 4'-phosphate <=> Diphosphate + Dephospho-CoA (R03035, EC 2.7.7.3). Catalysed by pantetheine-phosphate adenylyltransferase: coaD (HMPREF9154_1290).
(5) Dephospho-CoA => CoA. ATP + Dephospho-CoA <=> ADP + CoA (R00130, EC 2.7.1.24). Catalysed by dephospho-CoA kinase: coaE (HMPREF9154_1897).

## Lipoic acid biosynthesis, plants and bacteria, octanoyl-ACP => dihydrolipoyl-E2/H (module M00881, complete in this genome)
(1) Octanoyl-[acp] => [Lipoyl-carrier protein E2]-N6-octanoyl-L-lysine. Octanoyl-[acp] + Lipoyl-carrier protein E2 <=> [Lipoyl-carrier protein E2]-N6-octanoyl-L-lysine + Acyl-carrier protein (R12427, EC 2.3.1.181). Catalysed by lipoyl(octanoyl) transferase: lipB (HMPREF9154_1240).
(2) [Lipoyl-carrier protein E2]-N6-octanoyl-L-lysine => Enzyme N6-(dihydrolipoyl)lysine. [Lipoyl-carrier protein E2]-N6-octanoyl-L-lysine + [Fe-S] cluster scaffold protein carrying a [4Fe-4S]2+ cluster + 2 S-Adenosyl-L-methionine + 2 Reduced [2Fe-2S] ferredoxin + 8 H+ <=> Enzyme N6-(dihydrolipoyl)lysine + [Fe-S] cluster scaffold protein + 2 Hydrogen sulfide + 4 Fe2+ + 2 L-Methionine + 2 5'-Deoxyadenosine + 2 Oxidized [2Fe-2S] ferredoxin (R12423, EC 2.8.1.8). Catalysed by lipoyl synthase: HMPREF9154_1239.
(3) From the substrate of step 1: Octanoyl-[acp] => [Glycine cleavage system H]-N6-octanoyl-L-lysine. Octanoyl-[acp] + Glycine cleavage system H <=> [Glycine cleavage system H]-N6-octanoyl-L-lysine + Acyl-carrier protein (R12428, EC 2.3.1.181). Catalysed by lipoyl(octanoyl) transferase: lipB.
(4) [Glycine cleavage system H]-N6-octanoyl-L-lysine => Dihydrolipoylprotein. [Glycine cleavage system H]-N6-octanoyl-L-lysine + [Fe-S] cluster scaffold protein carrying a [4Fe-4S]2+ cluster + 2 S-Adenosyl-L-methionine + 2 Reduced [2Fe-2S] ferredoxin + 8 H+ <=> Dihydrolipoylprotein + [Fe-S] cluster scaffold protein + 2 Hydrogen sulfide + 4 Fe2+ + 2 L-Methionine + 2 5'-Deoxyadenosine + 2 Oxidized [2Fe-2S] ferredoxin (R12424, EC 2.8.1.8). Catalysed by lipoyl synthase: HMPREF9154_1239.

## Cobalamin biosynthesis, anaerobic, uroporphyrinogen III => sirohydrochlorin => cobyrinate a,c-diamide (module M00924, partly present)
(1) Uroporphyrinogen III => Precorrin 2. 2 S-Adenosyl-L-methionine + Uroporphyrinogen III <=> 2 S-Adenosyl-L-homocysteine + Precorrin 2 (R03194, EC 2.1.1.107). Catalysed by uroporphyrin-III C-methyltransferase: cobA (HMPREF9154_1257); uroporphyrinogen III methyltransferase / synthase: hemD (HMPREF9154_0442).
(2) Precorrin 2 => Sirohydrochlorin. Reaction R03947. No gene is listed for this step.
(3) Sirohydrochlorin => Cobalt-sirohydrochlorin. Reaction R05807. No gene is listed for this step.
(4) Cobalt-sirohydrochlorin => Cobalt-factor III. Cobalt-sirohydrochlorin + S-Adenosyl-L-methionine <=> Cobalt-factor III + S-Adenosyl-L-homocysteine (R05808, EC 2.1.1.151). Catalysed by precorrin-2/cobalt-factor-2 C20-methyltransferase: cobI (HMPREF9154_0398).
(5) Cobalt-factor III => Cobalt-precorrin 4. S-Adenosyl-L-methionine + Cobalt-factor III + Reduced acceptor <=> S-Adenosyl-L-homocysteine + Cobalt-precorrin 4 + Acceptor (R11580, EC 2.1.1.272). Catalysed by cobalt-precorrin 5A hydrolase / cobalt-factor III methyltransferase / precorrin-3B C17-methyltransferase: cobJ (HMPREF9154_0396).
(6) Cobalt-precorrin 4 => Cobalt-precorrin 5A. Cobalt-precorrin 4 + S-Adenosyl-L-methionine <=> Cobalt-precorrin 5A + S-Adenosyl-L-homocysteine (R05810, EC 2.1.1.271). Catalysed by precorrin-4/cobalt-precorrin-4 C11-methyltransferase: cobM (HMPREF9154_0397).
(7) Cobalt-precorrin 5A => Cobalt-precorrin 5B. Cobalt-precorrin 5A + H2O <=> Cobalt-precorrin 5B + Acetaldehyde (R07772, EC 3.7.1.12). Catalysed by cobalt-precorrin 5A hydrolase / cobalt-factor III methyltransferase / precorrin-3B C17-methyltransferase: cobJ.
(8) Cobalt-precorrin 5B => Cobalt-precorrin 6. Cobalt-precorrin 5B + S-Adenosyl-L-methionine <=> Cobalt-precorrin 6 + S-Adenosyl-L-homocysteine (R07773, EC 2.1.1.195). Catalysed by cobalt-precorrin-5B (C1)-methyltransferase: HMPREF9154_0401.
(9) Cobalt-precorrin 6 => Cobalt-dihydro-precorrin 6. Cobalt-precorrin 6 + NADH + H+ <=> Cobalt-dihydro-precorrin 6 + NAD+ (R05812, EC 1.3.1.106). Catalysed by precorrin-6A/cobalt-precorrin-6A reductase: cobK (HMPREF9154_1259).
(10) Cobalt-dihydro-precorrin 6 => Cobalt-precorrin 7. Cobalt-dihydro-precorrin 6 + S-Adenosyl-L-methionine <=> Cobalt-precorrin 7 + S-Adenosyl-L-homocysteine + CO2 (R07774, EC 2.1.1.196). Catalysed by precorrin-6B C5,15-methyltransferase / cobalt-precorrin-6B C5,C15-methyltransferase: cbiE (HMPREF9154_1253).
(11) Cobalt-precorrin 7 => Cobalt-precorrin 8. Cobalt-precorrin 7 + S-Adenosyl-L-methionine <=> Cobalt-precorrin 8 + S-Adenosyl-L-homocysteine (R07775, EC 2.1.1.289). Catalysed by precorrin-6B C5,15-methyltransferase / cobalt-precorrin-6B C5,C15-methyltransferase: cbiE.
(12) Cobalt-precorrin 8 <=> Cobyrinate (R05814, EC 5.4.99.60). Catalysed by precorrin-8X/cobalt-precorrin-8 methylmutase: cobH_1 (HMPREF9154_0400), cobH_2 (HMPREF9154_1241).
(13) Cobyrinate => Cob(II)yrinate a,c diamide. Cobyrinate + 2 L-Glutamine + 2 ATP + 2 H2O <=> Cob(II)yrinate a,c diamide + 2 L-Glutamate + 2 ADP + 2 Orthophosphate (R05815, EC 6.3.5.11). Catalysed by cobyrinic acid a,c-diamide synthase: cobB (HMPREF9154_1256).

## Heme biosynthesis, plants and bacteria, glutamate => heme (module M00121, partly present)
(1) L-Glutamate => L-Glutamyl-tRNA(Glu). tRNA(Glu) + L-Glutamate + ATP <=> L-Glutamyl-tRNA(Glu) + Diphosphate + AMP (R05578, EC 6.1.1.17). Catalysed by glutamyl-tRNA synthetase: HMPREF9154_2001, gltX (HMPREF9154_2282).
(2) L-Glutamyl-tRNA(Glu) => (S)-4-Amino-5-oxopentanoate. L-Glutamyl-tRNA(Glu) + NADPH + H+ <=> (S)-4-Amino-5-oxopentanoate + tRNA(Glu) + NADP+ (R04109, EC 1.2.1.70). Catalysed by glutamyl-tRNA reductase: HMPREF9154_1802.
(3) (S)-4-Amino-5-oxopentanoate => 5-Aminolevulinate. 5-Aminolevulinate <=> (S)-4-Amino-5-oxopentanoate (R02272, EC 5.4.3.8). Catalysed by glutamate-1-semialdehyde 2,1-aminomutase: hemL (HMPREF9154_1797).
(4) 5-Aminolevulinate => Porphobilinogen. 2 5-Aminolevulinate <=> Porphobilinogen + 2 H2O (R00036, EC 4.2.1.24). Catalysed by porphobilinogen synthase: hemB (HMPREF9154_1798).
(5) Porphobilinogen => Hydroxymethylbilane. 4 Porphobilinogen + H2O <=> Hydroxymethylbilane + 4 Ammonia (R00084, EC 2.5.1.61). Catalysed by hydroxymethylbilane synthase: hemC (HMPREF9154_1799), HMPREF9154_1805.
(6) Hydroxymethylbilane => Uroporphyrinogen III. Hydroxymethylbilane <=> Uroporphyrinogen III + H2O (R03165, EC 4.2.1.75). Catalysed by uroporphyrinogen III methyltransferase / synthase: hemD.
(7) Uroporphyrinogen III => Coproporphyrinogen III. Uroporphyrinogen III <=> Coproporphyrinogen III + 4 CO2 (R03197, EC 4.1.1.37). Catalysed by uroporphyrinogen decarboxylase: HMPREF9154_0837, hemE (HMPREF9154_1801).
(8) Coproporphyrinogen III => Protoporphyrinogen IX. Reaction R03220 or R06895. No gene is listed for this step.
(9) Protoporphyrinogen IX => Protoporphyrin. Protoporphyrinogen IX + 3 Oxygen <=> Protoporphyrin + 3 Hydrogen peroxide (R03222, EC 1.3.3.4). Catalysed by protoporphyrinogen/coproporphyrinogen III oxidase: HMPREF9154_1800. Alternatively: Protoporphyrinogen IX + 3 Quinone <=> Protoporphyrin + 3 Hydroquinone (R09489, EC 1.3.5.3). Catalysed by menaquinone-dependent protoporphyrinogen oxidase: HMPREF9154_0042.
(10) Protoporphyrin => Heme. Protoporphyrin + Fe2+ <=> Heme + 2 H+ (R00310, EC 4.98.1.1). Catalysed by protoporphyrin/coproporphyrin ferrochelatase: HMPREF9154_1803.

## Cobalamin biosynthesis, cobyrinate a,c-diamide => cobalamin (module M00122, partly present)
(1) Cob(II)yrinate a,c diamide => Adenosyl cobyrinate a,c diamide. 2 ATP + 2 Cob(II)yrinate a,c diamide + [Reduced NADPH---hemoprotein reductase] <=> 2 Triphosphate + 2 Adenosyl cobyrinate a,c diamide + [Oxidized NADPH---hemoprotein reductase] (R12184, EC 2.5.1.17). Catalysed by cob(I)alamin adenosyltransferase: HMPREF9154_1424; cob(I)alamin adenosyltransferase: cobO (HMPREF9154_1255).
(2) Adenosyl cobyrinate a,c diamide => Adenosyl cobyrinate hexaamide. Adenosyl cobyrinate a,c diamide + 4 L-Glutamine + 4 ATP + 4 H2O <=> Adenosyl cobyrinate hexaamide + 4 L-Glutamate + 4 Orthophosphate + 4 ADP (R05225, EC 6.3.5.10). Catalysed by adenosylcobyric acid synthase: cobQ (HMPREF9154_1122).
(3) Adenosyl cobyrinate hexaamide => Adenosyl cobinamide. ATP + Adenosyl cobyrinate hexaamide + (R)-1-Aminopropan-2-ol <=> ADP + Orthophosphate + Adenosyl cobinamide (R07302, EC 6.3.1.10). Catalysed by adenosylcobinamide-phosphate synthase: HMPREF9154_1121.
(4) Adenosyl cobinamide => Adenosyl cobinamide phosphate. Adenosyl cobinamide + ATP <=> Adenosyl cobinamide phosphate + ADP (R05221, EC 2.7.1.156). Catalysed by adenosylcobinamide kinase / adenosylcobinamide-phosphate guanylyltransferase: cobU (HMPREF9154_1119). Alternatively: Adenosyl cobinamide + GTP <=> Adenosyl cobinamide phosphate + GDP (R06558, EC 2.7.1.156). Catalysed by adenosylcobinamide kinase / adenosylcobinamide-phosphate guanylyltransferase: cobU.
Alternative to steps 3-4: Adenosyl cobyrinate hexaamide => Adenosyl cobinamide phosphate. Adenosyl cobyrinate hexaamide + D-1-Aminopropan-2-ol O-phosphate + ATP <=> Adenosyl cobinamide phosphate + ADP + Orthophosphate (R06529, EC 6.3.1.10). Catalysed by adenosylcobinamide-phosphate synthase: HMPREF9154_1121.
(5) Adenosyl cobinamide phosphate => Adenosine-GDP-cobinamide. Adenosyl cobinamide phosphate + GTP <=> Adenosine-GDP-cobinamide + Diphosphate (R05222, EC 2.7.7.62). Catalysed by adenosylcobinamide kinase / adenosylcobinamide-phosphate guanylyltransferase: cobU.
(6) New starting compound: Dimethylbenzimidazole => N1-(5-Phospho-alpha-D-ribosyl)-5,6-dimethylbenzimidazole. Reaction R04148. No gene is listed for this step.
(7) N1-(5-Phospho-alpha-D-ribosyl)-5,6-dimethylbenzimidazole => alpha-Ribazole. N1-(5-Phospho-alpha-D-ribosyl)-5,6-dimethylbenzimidazole + H2O <=> alpha-Ribazole + Orthophosphate (R04594, EC 3.1.3.73). Catalysed by alpha-ribazole phosphatase: HMPREF9154_0578.
(8) Adenosine-GDP-cobinamide + alpha-Ribazole => Cobamide coenzyme. Cobamide coenzyme + GMP <=> Adenosine-GDP-cobinamide + alpha-Ribazole (R05223, EC 2.7.8.26). Catalysed by adenosylcobinamide-GDP ribazoletransferase: cobS (HMPREF9154_1120).

## Cobalamin biosynthesis, aerobic, uroporphyrinogen III => precorrin 2 => cobyrinate a,c-diamide (module M00925, partly present)
(1) Uroporphyrinogen III => Precorrin 2. Reaction R03194 (cobA, hemD), as in step 1 of module M00924.
(2) Precorrin 2 => Precorrin 3A. S-Adenosyl-L-methionine + Precorrin 2 <=> S-Adenosyl-L-homocysteine + Precorrin 3A + H+ (R03948, EC 2.1.1.130). Catalysed by precorrin-2/cobalt-factor-2 C20-methyltransferase: cobI.
(3) Precorrin 3A => Precorrin 3B. Reaction R05217. No gene is listed for this step.
(4) Precorrin 3B => Precorrin 4. S-Adenosyl-L-methionine + Precorrin 3B <=> S-Adenosyl-L-homocysteine + Precorrin 4 (R05180, EC 2.1.1.131). Catalysed by cobalt-precorrin 5A hydrolase / cobalt-factor III methyltransferase / precorrin-3B C17-methyltransferase: cobJ.
(5) Precorrin 4 => Precorrin 5. S-Adenosyl-L-methionine + Precorrin 4 <=> S-Adenosyl-L-homocysteine + Precorrin 5 (R05181, EC 2.1.1.133). Catalysed by precorrin-4/cobalt-precorrin-4 C11-methyltransferase: cobM.
(6) Precorrin 5 => Precorrin 6X. Reaction R05219. No gene is listed for this step.
(7) Precorrin 6X => Precorrin 6Y. Precorrin 6Y + NADP+ <=> Precorrin 6X + NADPH + H+ (R05150, EC 1.3.1.54). Catalysed by precorrin-6A/cobalt-precorrin-6A reductase: cobK.
(8) Precorrin 6Y => Precorrin 8X. 2 S-Adenosyl-L-methionine + Precorrin 6Y <=> 2 S-Adenosyl-L-homocysteine + Precorrin 8X + CO2 (R05149, EC 2.1.1.132). Catalysed by precorrin-6B C5,15-methyltransferase / cobalt-precorrin-6B C5,C15-methyltransferase: cbiE.
(9) Precorrin 8X <=> Hydrogenobyrinate (R05177, EC 5.4.99.61). Catalysed by precorrin-8X/cobalt-precorrin-8 methylmutase: cobH_1, cobH_2.
(10) Hydrogenobyrinate => Hydrogenobyrinate a,c diamide. Hydrogenobyrinate + 2 L-Glutamine + 2 ATP + 2 H2O <=> Hydrogenobyrinate a,c diamide + 2 Orthophosphate + 2 L-Glutamate + 2 ADP (R05224, EC 6.3.5.9). Catalysed by cobyrinic acid a,c-diamide synthase: cobB.
(11) Hydrogenobyrinate a,c diamide => Cob(II)yrinate a,c diamide. Hydrogenobyrinate a,c diamide + Cobalt ion + ATP + H2O <=> Cob(II)yrinate a,c diamide + Orthophosphate + ADP + H+ (R05227, EC 6.6.1.2). Catalysed by cobaltochelatase CobN: HMPREF9154_2920.

## Heme biosynthesis, bacteria, glutamyl-tRNA => coproporphyrin III => heme (module M00926, partly present)
(1) L-Glutamyl-tRNA(Glu) => (S)-4-Amino-5-oxopentanoate. Reaction R04109 (HMPREF9154_1802), as in step 2 of module M00121.
(2) (S)-4-Amino-5-oxopentanoate => 5-Aminolevulinate. Reaction R02272 (hemL), as in step 3 of module M00121.
(3) 5-Aminolevulinate => Porphobilinogen. Reaction R00036 (hemB), as in step 4 of module M00121.
(4) Porphobilinogen => Hydroxymethylbilane. Reaction R00084 (hemC, HMPREF9154_1805), as in step 5 of module M00121.
(5) Hydroxymethylbilane => Uroporphyrinogen III. Reaction R03165 (hemD), as in step 6 of module M00121.
(6) Uroporphyrinogen III => Coproporphyrinogen III. Reaction R03197 (HMPREF9154_0837, hemE), as in step 7 of module M00121.
(7) Coproporphyrinogen III => Coproporphyrin III. Coproporphyrinogen III + 3 Oxygen <=> Coproporphyrin III + 3 Hydrogen peroxide (R04178, EC 1.3.3.15). Catalysed by protoporphyrinogen/coproporphyrinogen III oxidase: HMPREF9154_1800.
(8) Coproporphyrin III => Fe-coproporphyrin III. Fe-coproporphyrin III + 2 H+ <=> Coproporphyrin III + Fe2+ (R11329, EC 4.99.1.9). Catalysed by protoporphyrin/coproporphyrin ferrochelatase: HMPREF9154_1803.
(9) Fe-coproporphyrin III => Heme. Reaction R11522. No gene is listed for this step.

## De novo pyrimidine biosynthesis, glutamine (+ PRPP) => UMP (module M00051, partly present)
(1) L-Glutamine => Carbamoyl phosphate. 2 ATP + L-Glutamine + HCO3- + H2O <=> 2 ADP + Orthophosphate + L-Glutamate + Carbamoyl phosphate (R00575, EC 6.3.5.5). Catalysed by carbamoyl-phosphate synthase large subunit: carB (HMPREF9154_1624); carbamoyl-phosphate synthase small subunit: carA (HMPREF9154_1625).
(2) Carbamoyl phosphate => N-Carbamoyl-L-aspartate. Carbamoyl phosphate + L-Aspartate <=> Orthophosphate + N-Carbamoyl-L-aspartate (R01397, EC 2.1.3.2). Catalysed by aspartate carbamoyltransferase catalytic subunit: pyrB (HMPREF9154_1870).
(3) N-Carbamoyl-L-aspartate => (S)-Dihydroorotate. (S)-Dihydroorotate + H2O <=> N-Carbamoyl-L-aspartate (R01993, EC 3.5.2.3). Catalysed by dihydroorotase: pyrC (HMPREF9154_1871).
(4) (S)-Dihydroorotate => Orotate. (S)-Dihydroorotate + Fumarate <=> Orotate + Succinate (R01867, EC 1.3.98.1). Catalysed by dihydroorotate dehydrogenase (fumarate): HMPREF9154_0752. Alternatively: (S)-Dihydroorotate + Quinone <=> Orotate + Hydroquinone (R01868, EC 1.3.5.2). Catalysed by dihydroorotate dehydrogenase: pyrD (HMPREF9154_1623).
(5) Orotate + 5-Phospho-alpha-D-ribose 1-diphosphate => Orotidine 5'-phosphate. Orotidine 5'-phosphate + Diphosphate <=> Orotate + 5-Phospho-alpha-D-ribose 1-diphosphate (R01870, EC 2.4.2.10). Catalysed by orotate phosphoribosyltransferase: pyrE (HMPREF9154_0914).
(6) Orotidine 5'-phosphate => UMP. Orotidine 5'-phosphate <=> UMP + CO2 (R00965, EC 4.1.1.23). Catalysed by orotidine-5'-phosphate decarboxylase: pyrF (HMPREF9154_1622).

## Menaquinone biosynthesis, chorismate (+ polyprenyl-PP) => menaquinol (module M00116, partly present)
(1) Chorismate <=> Isochorismate (R01717, EC 5.4.4.2). Catalysed by menaquinone-specific isochorismate synthase: HMPREF9154_2411.
(2) Isochorismate => 2-Succinyl-5-enolpyruvyl-6-hydroxy-3-cyclohexene-1-carboxylate. Isochorismate + 2-Oxoglutarate <=> 2-Succinyl-5-enolpyruvyl-6-hydroxy-3-cyclohexene-1-carboxylate + CO2 (R08165, EC 2.2.1.9). Catalysed by 2-succinyl-5-enolpyruvyl-6-hydroxy-3-cyclohexene-1-carboxylate synthase: menD (HMPREF9154_2422).
(3) 2-Succinyl-5-enolpyruvyl-6-hydroxy-3-cyclohexene-1-carboxylate => (1R,6R)-6-Hydroxy-2-succinylcyclohexa-2,4-diene-1-carboxylate. Reaction R08166. No gene is listed for this step.
(4) (1R,6R)-6-Hydroxy-2-succinylcyclohexa-2,4-diene-1-carboxylate => 2-Succinylbenzoate. 2-Succinylbenzoate + H2O <=> (1R,6R)-6-Hydroxy-2-succinylcyclohexa-2,4-diene-1-carboxylate (R04031, EC 4.2.1.113). Catalysed by o-succinylbenzoate synthase: HMPREF9154_2423.
(5) 2-Succinylbenzoate => 2-Succinylbenzoyl-CoA. ATP + 2-Succinylbenzoate + CoA <=> AMP + Diphosphate + 2-Succinylbenzoyl-CoA (R04030, EC 6.2.1.26). Catalysed by o-succinylbenzoate---CoA ligase: HMPREF9154_2425.
(6) 2-Succinylbenzoyl-CoA => 1,4-Dihydroxy-2-naphthoyl-CoA. 2-Succinylbenzoyl-CoA <=> 1,4-Dihydroxy-2-naphthoyl-CoA + H2O (R07263, EC 4.1.3.36). Catalysed by naphthoate synthase: menB (HMPREF9154_2945).
(7) 1,4-Dihydroxy-2-naphthoyl-CoA => 1,4-Dihydroxy-2-naphthoate. Reaction R07262. No gene is listed for this step.
(8) 1,4-Dihydroxy-2-naphthoate + all-trans-Polyprenyl diphosphate => Demethylmenaquinol. all-trans-Polyprenyl diphosphate + 1,4-Dihydroxy-2-naphthoate <=> Demethylmenaquinol + Diphosphate + CO2 (R10757, EC 2.5.1.74). Catalysed by 1,4-dihydroxy-2-naphthoate polyprenyltransferase: menA (HMPREF9154_2424).
(9) Demethylmenaquinol => Menaquinol. Demethylmenaquinol + S-Adenosyl-L-methionine <=> Menaquinol + S-Adenosyl-L-homocysteine (R09736, EC 2.1.1.163). Catalysed by demethylmenaquinone methyltransferase / 2-methoxy-6-polyprenyl-1,4-benzoquinol methylase: ubiE (HMPREF9154_2417).

## Molybdenum cofactor biosynthesis, GTP => molybdenum cofactor (module M00880, partly present)
(1) GTP => (8S)-3',8-Cyclo-7,8-dihydroguanosine 5'-triphosphate. GTP + S-Adenosyl-L-methionine + Reduced acceptor <=> (8S)-3',8-Cyclo-7,8-dihydroguanosine 5'-triphosphate + 5'-Deoxyadenosine + L-Methionine + Acceptor (R09394, EC 4.1.99.22). Catalysed by GTP 3',8-cyclase: moaA (HMPREF9154_0821).
(2) (8S)-3',8-Cyclo-7,8-dihydroguanosine 5'-triphosphate => Precursor Z. (8S)-3',8-Cyclo-7,8-dihydroguanosine 5'-triphosphate + H2O <=> Precursor Z + Diphosphate (R11372, EC 4.6.1.17). Catalysed by cyclic pyranopterin monophosphate synthase: moaC (HMPREF9154_0794).
(3) Precursor Z => Molybdopterin. Precursor Z + 2 Thiocarboxy-[sulfur-carrier protein] <=> Molybdopterin + 2 Sulfur-carrier protein (R09395, EC 2.8.1.12). Catalysed by molybdopterin synthase catalytic subunit: moaE (HMPREF9154_0823).
(4) Molybdopterin => Adenylated molybdopterin. Reaction R09726. No gene is listed for this step.
(5) Adenylated molybdopterin => Molybdoenzyme molybdenum cofactor. Adenylated molybdopterin + Molybdate <=> Molybdoenzyme molybdenum cofactor + AMP + H2O (R09735, EC 2.10.1.1). Catalysed by molybdopterin molybdotransferase: HMPREF9154_0793, HMPREF9154_2595.

## Adenine ribonucleotide biosynthesis, IMP => ADP,ATP (module M00049, partly present)
(1) IMP => N6-(1,2-Dicarboxyethyl)-AMP. GTP + IMP + L-Aspartate <=> GDP + Orthophosphate + N6-(1,2-Dicarboxyethyl)-AMP (R01135, EC 6.3.4.4). Catalysed by adenylosuccinate synthase: purA (HMPREF9154_0488).
(2) N6-(1,2-Dicarboxyethyl)-AMP => AMP. N6-(1,2-Dicarboxyethyl)-AMP <=> Fumarate + AMP (R01083, EC 4.3.2.2). Catalysed by adenylosuccinate lyase: purB (HMPREF9154_0498).
(3) AMP => ADP. ATP + AMP <=> 2 ADP (R00127, EC 2.7.4.3). Catalysed by adenylate kinase: adk (HMPREF9154_2235).
(4) ADP => ATP. Reaction R00331. No gene is listed for this step.

## C1-unit interconversion, prokaryotes (module M00140, partly present)
(1) Tetrahydrofolate => 5,10-Methylenetetrahydrofolate. 5,10-Methylenetetrahydrofolate + Glycine + H2O <=> Tetrahydrofolate + L-Serine (R00945, EC 2.1.2.1). Catalysed by glycine hydroxymethyltransferase: HMPREF9154_0694.
(2) 5,10-Methylenetetrahydrofolate <=> 5,10-Methenyltetrahydrofolate. 5,10-Methylenetetrahydrofolate + NADP+ <=> 5,10-Methenyltetrahydrofolate + NADPH (R01220, EC 1.5.1.5). Catalysed by methylenetetrahydrofolate dehydrogenase (NADP+) / methenyltetrahydrofolate cyclohydrolase: HMPREF9154_2108.
(3) 5,10-Methenyltetrahydrofolate <=> 10-Formyltetrahydrofolate. 5,10-Methenyltetrahydrofolate + H2O <=> 10-Formyltetrahydrofolate + H+ (R01655, EC 3.5.4.9). Catalysed by methylenetetrahydrofolate dehydrogenase (NADP+) / methenyltetrahydrofolate cyclohydrolase: HMPREF9154_2108.
(4) 10-Formyltetrahydrofolate => Tetrahydrofolate. Reaction R00943. No gene is listed for this step.

## Further reactions
Malonyl-[acp] methyl ester => 3-Ketoglutaryl-[acp] methyl ester. Malonyl-[acp] methyl ester + Malonyl-[acyl-carrier protein] <=> 3-Ketoglutaryl-[acp] methyl ester + CO2 + Acyl-carrier protein (R10115, EC 2.3.1.179). Catalysed by 3-oxoacyl-[acyl-carrier-protein] synthase II: HMPREF9154_1485.
3-Ketoglutaryl-[acp] methyl ester => 3-Hydroxyglutaryl-[acp] methyl ester. 3-Ketoglutaryl-[acp] methyl ester + NADPH + H+ <=> 3-Hydroxyglutaryl-[acp] methyl ester + NADP+ (R10116, EC 1.1.1.100). Catalysed by 3-oxoacyl-[acyl-carrier protein] reductase: fabG (HMPREF9154_1034).
Glutaryl-[acp] methyl ester => 3-Ketopimeloyl-[acp] methyl ester. Glutaryl-[acp] methyl ester + Malonyl-[acyl-carrier protein] <=> 3-Ketopimeloyl-[acp] methyl ester + CO2 + Acyl-carrier protein (R10119, EC 2.3.1.179). Catalysed by 3-oxoacyl-[acyl-carrier-protein] synthase II: HMPREF9154_1485.
3-Ketopimeloyl-[acp] methyl ester => 3-Hydroxypimeloyl-[acp] methyl ester. 3-Ketopimeloyl-[acp] methyl ester + NADPH + H+ <=> 3-Hydroxypimeloyl-[acp] methyl ester + NADP+ (R10120, EC 1.1.1.100). Catalysed by 3-oxoacyl-[acyl-carrier protein] reductase: fabG.
Riboflavin => FMN. ATP + Riboflavin <=> ADP + FMN (R00549, EC 2.7.1.26). Catalysed by riboflavin kinase / FMN adenylyltransferase: ribF (HMPREF9154_1281).
FMN => FAD. ATP + FMN <=> Diphosphate + FAD (R00161, EC 2.7.7.2). Catalysed by riboflavin kinase / FMN adenylyltransferase: ribF.
4-Amino-2-methyl-5-(phosphooxymethyl)pyrimidine => 4-Amino-5-hydroxymethyl-2-methylpyrimidine diphosphate. ATP + 4-Amino-2-methyl-5-(phosphooxymethyl)pyrimidine <=> ADP + 4-Amino-5-hydroxymethyl-2-methylpyrimidine diphosphate (R04509, EC 2.7.4.7). Catalysed by hydroxymethylpyrimidine/phosphomethylpyrimidine kinase: thiD (HMPREF9154_0875).
Thiamin monophosphate => Thiamin diphosphate. ATP + Thiamin monophosphate <=> ADP + Thiamin diphosphate (R00617, EC 2.7.4.16). Catalysed by thiamine-monophosphate kinase: thiL (HMPREF9154_1363).
2-Methoxy-6-all-trans-polyprenyl-1,4-benzoquinol => 5-Methoxy-2-methyl-3-(all-trans-polyprenyl)benzene-1,4-diol. S-Adenosyl-L-methionine + 2-Methoxy-6-all-trans-polyprenyl-1,4-benzoquinol <=> S-Adenosyl-L-homocysteine + 5-Methoxy-2-methyl-3-(all-trans-polyprenyl)benzene-1,4-diol (R09737, EC 2.1.1.201). Catalysed by demethylmenaquinone methyltransferase / 2-methoxy-6-polyprenyl-1,4-benzoquinol methylase: ubiE.
Nicotinate D-ribonucleotide => Deamino-NAD+. ATP + Nicotinate D-ribonucleotide <=> Diphosphate + Deamino-NAD+ (R03005, EC 2.7.7.18). Catalysed by nicotinate-nucleotide adenylyltransferase: nadD (HMPREF9154_1819).
Deamino-NAD+ => NAD+. ATP + Deamino-NAD+ + L-Glutamine + H2O <=> AMP + Diphosphate + NAD+ + L-Glutamate (R00257, EC 6.3.5.1). Catalysed by NAD+ synthase (glutamine-hydrolysing): nadE (HMPREF9154_2175).
D-Fructose 6-phosphate => D-Mannose 6-phosphate. D-Mannose 6-phosphate <=> D-Fructose 6-phosphate (R00772, EC 5.3.1.8). Catalysed by mannose-6-phosphate isomerase: manA (HMPREF9154_0725).
6-(Hydroxymethyl)-7,8-dihydropterin => Dihydropteroate. 6-(Hydroxymethyl)-7,8-dihydropterin + 4-Aminobenzoate <=> Dihydropteroate + H2O (R03066, EC 2.5.1.15). Catalysed by dihydropteroate synthase: folP (HMPREF9154_0422).
6-Hydroxymethyl-7,8-dihydropterin diphosphate => Dihydropteroate. 6-Hydroxymethyl-7,8-dihydropterin diphosphate + 4-Aminobenzoate <=> Diphosphate + Dihydropteroate (R03067, EC 2.5.1.15). Catalysed by dihydropteroate synthase: folP.
Dihydropteroate => Dihydrofolate. ATP + Dihydropteroate + L-Glutamate <=> ADP + Orthophosphate + Dihydrofolate (R02237, EC 6.3.2.12, 6.3.2.17). Catalysed by dihydrofolate synthase / folylpolyglutamate synthase: folC (HMPREF9154_1830).
Dihydrofolate <=> Tetrahydrofolate. Tetrahydrofolate + NAD+ <=> Dihydrofolate + NADH + H+ (R00936, EC 1.5.1.3). Catalysed by dihydrofolate reductase: folA (HMPREF9154_0983).
Dihydrofolate <=> Tetrahydrofolate. Tetrahydrofolate + NADP+ <=> Dihydrofolate + NADPH + H+ (R00939, EC 1.5.1.3). Catalysed by dihydrofolate reductase: folA.
D-Glucose 1-phosphate => UDP-glucose. UTP + D-Glucose 1-phosphate <=> Diphosphate + UDP-glucose (R00289, EC 2.7.7.9). Catalysed by UTP--glucose-1-phosphate uridylyltransferase: HMPREF9154_2602.
UDP-glucose => UDP-glucuronate. UDP-glucose + H2O + 2 NAD+ <=> UDP-glucuronate + 2 NADH + 2 H+ (R00286, EC 1.1.1.22). Catalysed by UDPglucose 6-dehydrogenase: HMPREF9154_0198, HMPREF9154_2721.
2-Oxo-3-hydroxy-4-phosphobutanoate <=> O-Phospho-4-hydroxy-L-threonine. O-Phospho-4-hydroxy-L-threonine + 2-Oxoglutarate <=> 2-Oxo-3-hydroxy-4-phosphobutanoate + L-Glutamate (R05085, EC 2.6.1.52). Catalysed by phosphoserine aminotransferase: HMPREF9154_0745.
Pyridoxine phosphate => Pyridoxal phosphate. Pyridoxine phosphate + Oxygen <=> Hydrogen peroxide + Pyridoxal phosphate (R00278, EC 1.4.3.5). Catalysed by pyridoxamine 5'-phosphate oxidase: pdxH (HMPREF9154_0990).
Dethiobiotin => Biotin. Dethiobiotin + Sulfur donor + 2 S-Adenosyl-L-methionine + 2 e- + 2 H+ <=> Biotin + 2 L-Methionine + 2 5'-Deoxyadenosine (R01078, EC 2.8.1.6). Catalysed by biotin synthase: bioB (HMPREF9154_1002).
L-Valine <=> 3-Methyl-2-oxobutanoic acid. L-Valine + 2-Oxoglutarate <=> 3-Methyl-2-oxobutanoic acid + L-Glutamate (R01214, EC 2.6.1.42). Catalysed by branched-chain amino acid aminotransferase: ilvE_1 (HMPREF9154_2147), ilvE_2 (HMPREF9154_3102).
UMP <=> UDP. ATP + UMP <=> ADP + UDP (R00158, EC 2.7.4.22). Catalysed by uridylate kinase: pyrH (HMPREF9154_1111).
Fe-coproporphyrin III => Heme. Fe-coproporphyrin III + 2 S-Adenosyl-L-methionine <=> Heme + 2 CO2 + 2 5'-Deoxyadenosine + 2 L-Methionine (R12002, EC 1.3.98.6). Catalysed by AdoMet-dependent heme synthase: HMPREF9154_2111.
Chorismate => 4-Amino-4-deoxychorismate. Chorismate + L-Glutamine <=> 4-Amino-4-deoxychorismate + L-Glutamate (R01716, EC 2.6.1.85). Catalysed by para-aminobenzoate synthetase component II: pabA (HMPREF9154_2736).
Phylloquinone => Phylloquinol. Phylloquinone + NADH + H+ <=> Phylloquinol + NAD+ (R03816, EC 1.6.5.2). Catalysed by NAD(P)H dehydrogenase (quinone): HMPREF9154_1599.
GTP => 7,8-Dihydroneopterin 3'-triphosphate. GTP + H2O <=> 7,8-Dihydroneopterin 3'-triphosphate + Formate (R00424, EC 3.5.4.16). Catalysed by GTP cyclohydrolase IA: folE (HMPREF9154_0421).
Menaquinone => Menaquinol. Menaquinone + H+ + NADH <=> Menaquinol + NAD+ (R02964, EC 1.6.5.2). Catalysed by NAD(P)H dehydrogenase (quinone): HMPREF9154_1599.
NAD+ => NADP+. ATP + NAD+ <=> ADP + NADP+ (R00104, EC 2.7.1.23). Catalysed by NAD+ kinase: ppnK (HMPREF9154_2015).
Dihydrofolate <=> Folate. Dihydrofolate + NAD+ <=> Folate + NADH + H+ (R02235, EC 1.5.1.3). Catalysed by dihydrofolate reductase: folA.
Folate => Tetrahydrofolate. Tetrahydrofolate + 2 NAD+ <=> Folate + 2 NADH + 2 H+ (R00937, EC 1.5.1.3). Catalysed by dihydrofolate reductase: folA.
Tetrahydrofolate <=> THF-L-glutamate. ATP + Tetrahydrofolate + L-Glutamate <=> ADP + Orthophosphate + THF-L-glutamate (R00942, EC 6.3.2.17). Catalysed by dihydrofolate synthase / folylpolyglutamate synthase: folC.
Folate => Tetrahydrofolate. Tetrahydrofolate + 2 NADP+ <=> Folate + 2 NADPH + 2 H+ (R00940, EC 1.5.1.3). Catalysed by dihydrofolate reductase: folA.
Dihydrofolate <=> Folate. Dihydrofolate + NADP+ <=> Folate + NADPH + H+ (R02236, EC 1.5.1.3). Catalysed by dihydrofolate reductase: folA.
Thiamine => 5-(2-Hydroxyethyl)-4-methylthiazole + 4-Amino-5-hydroxymethyl-2-methylpyrimidine. Thiamine + H2O <=> 4-Amino-5-hydroxymethyl-2-methylpyrimidine + 5-(2-Hydroxyethyl)-4-methylthiazole + H+ (R02133, EC 3.5.99.2). Catalysed by thiaminase (transcriptional activator TenA): HMPREF9154_0874.
4-Amino-5-hydroxymethyl-2-methylpyrimidine => 4-Amino-2-methyl-5-(phosphooxymethyl)pyrimidine. ATP + 4-Amino-5-hydroxymethyl-2-methylpyrimidine <=> ADP + 4-Amino-2-methyl-5-(phosphooxymethyl)pyrimidine (R03471, EC 2.7.1.49). Catalysed by hydroxymethylpyrimidine/phosphomethylpyrimidine kinase: thiD.
5-(2-Hydroxyethyl)-4-methylthiazole => 4-Methyl-5-(2-phosphooxyethyl)thiazole. ATP + 5-(2-Hydroxyethyl)-4-methylthiazole <=> ADP + 4-Methyl-5-(2-phosphooxyethyl)thiazole (R04448, EC 2.7.1.50). Catalysed by hydroxyethylthiazole kinase: HMPREF9154_0878.
Enzyme N6-(dihydrolipoyl)lysine <=> Enzyme N6-(lipoyl)lysine. Enzyme N6-(dihydrolipoyl)lysine + NAD+ <=> Enzyme N6-(lipoyl)lysine + NADH + H+ (R07618, EC 1.8.1.4). Catalysed by dihydrolipoyl dehydrogenase: lpdA_1 (HMPREF9154_0645), lpdA_2 (HMPREF9154_1580), HMPREF9154_2102.
Pyridoxal <=> Pyridoxal phosphate. ATP + Pyridoxal <=> ADP + Pyridoxal phosphate (R00174, EC 2.7.1.35). Catalysed by pyridoxine kinase: HMPREF9154_1582.
L-Methionine => S-Adenosyl-L-methionine. Orthophosphate + Diphosphate + S-Adenosyl-L-methionine <=> ATP + L-Methionine + H2O (R00177, EC 2.5.1.6). Catalysed by S-adenosylmethionine synthetase: metK (HMPREF9154_1618).
Nicotinamide => Nicotinate. Nicotinamide + H2O <=> Nicotinate + Ammonia (R01268, EC 3.5.1.19). Catalysed by nicotinamidase/pyrazinamidase: HMPREF9154_2013.
Nicotinate => Nicotinate D-ribonucleotide. Nicotinate D-ribonucleotide + Diphosphate + ADP + Orthophosphate <=> Nicotinate + 5-Phospho-alpha-D-ribose 1-diphosphate + ATP + H2O + H+ (R01724, EC 6.3.4.21). Catalysed by nicotinate phosphoribosyltransferase: pncB (HMPREF9154_0970).
Cob(I)alamin => Cobamide coenzyme. ATP + Cob(I)alamin <=> Triphosphate + Cobamide coenzyme (R01492, EC 2.5.1.17). Catalysed by cob(I)alamin adenosyltransferase: HMPREF9154_1424; cob(I)alamin adenosyltransferase: cobO.
Pyridoxine <=> Pyridoxine phosphate. ATP + Pyridoxine <=> ADP + Pyridoxine phosphate (R01909, EC 2.7.1.35). Catalysed by pyridoxine kinase: HMPREF9154_1582.
L-Cysteine => [Enzyme]-S-sulfanylcysteine. [Enzyme]-cysteine + L-Cysteine <=> [Enzyme]-S-sulfanylcysteine + L-Alanine (R07460, EC 2.8.1.7). Catalysed by cysteine desulfurase: HMPREF9154_1703.
Reduced FMN => Dimethylbenzimidazole. Reduced FMN + Oxygen <=> Dimethylbenzimidazole + D-Erythrose 4-phosphate + H2O (R09083, EC 1.13.11.79). Catalysed by 5,6-dimethylbenzimidazole synthase: bluB (HMPREF9154_2365).
Octanoic acid => [Lipoyl-carrier protein E2]-N6-octanoyl-L-lysine. ATP + Octanoic acid + Lipoyl-carrier protein E2 <=> [Lipoyl-carrier protein E2]-N6-octanoyl-L-lysine + AMP + Diphosphate (R12429, EC 6.3.1.20). Catalysed by lipoate---protein ligase: HMPREF9154_0611.
7,8-Dihydrobiopterin => Tetrahydrobiopterin. Tetrahydrobiopterin + NADP+ <=> 7,8-Dihydrobiopterin + NADPH + H+ (R11765, EC 1.5.1.3). Catalysed by dihydrofolate reductase: folA.
THF-polyglutamate <=> THF-polyglutamate. ATP + THF-polyglutamate(n) + L-Glutamate <=> ADP + Orthophosphate + THF-polyglutamate(n+1) (R04241, EC 6.3.2.17). Catalysed by dihydrofolate synthase / folylpolyglutamate synthase: folC.

## Other genes on the map
folK (HMPREF9154_0424): 2-amino-4-hydroxy-6-hydroxymethyldihydropteridine diphosphokinase [K00950; EC 2.7.6.3]

## Modules complete in this genome
Coenzyme A biosynthesis, pantothenate => CoA (M00120)
Lipoic acid biosynthesis, plants and bacteria, octanoyl-ACP => dihydrolipoyl-E2/H (M00881)
